Pyruvate metabolism in Escherichia coli P0305260 7
Subsystem of AGORA2 Escherichia coli P0305260 7, a genome-scale metabolic model of Escherichia coli P0305260 7, version 2.01. It holds 24 reactions and 35 genes.

- Acetaldehyde + CoA + NAD+ <=> Acetyl-CoA + H+ + NADH in the cytosol. acetaldehyde dehydrogenase (acetylating) (EC 1.2.1.10), encoded by ECP03052607_RS13440 or ECP03052607_RS07060.
- Acetyl-CoA + Carboxybiotin-carboxyl-carrier protein => Holocarboxylase (biotin covalent bound to Lys residue of apoC) + Malonyl-CoA in the cytosol. Acetyl-CoA:carbon-dioxide ligase (ADP-forming) (EC 6.4.1.2), encoded by ECP03052607_RS12795 and ECP03052607_RS00870.
- Acetyl-CoA + CO2 + Reduced ferredoxin <=> CoA + Oxidized ferredoxin + H+ + Pyruvate in the cytosol. Pyruvate-flavodoxin oxidoreductase (EC 1.2.7.-) (EC 1.2.7.1), encoded by ECP03052607_RS07690.
- D-lactate + NAD+ <=> H+ + NADH + Pyruvate in the cytosol. D-Lactate Dehydrogenase (EC 1.1.1.28), encoded by ECP03052607_RS07705 or ECP03052607_RS11830.
- CoA + Pyruvate => Acetyl-CoA + Formate in the cytosol. pyruvate formate lyase (EC 2.3.1.54), encoded by (ECP03052607_RS16925 or ECP03052607_RS04570 or ECP03052607_RS21410) or (ECP03052607_RS04575 or ECP03052607_RS21415 or ECP03052607_RS04985).
- Acetyl-CoA + phosphate <=> Acetyl phosphate + CoA in the cytosol. phosphotransacetylase (EC 2.3.1.8), encoded by ECP03052607_RS12700.
- Acetate + ATP <=> Acetyl phosphate + ADP in the cytosol. acetate kinase (EC 2.7.2.1), encoded by ECP03052607_RS16930 or ECP03052607_RS12695.
- Acetyl phosphate + H2O => Acetate + H+ + phosphate in the cytosol. acylphosphatase (2) (EC 3.6.1.7), encoded by ECP03052607_RS05330.
- Formate + H+ => CO2 + Hydrogen in the cytosol. Formate-hydrogen lyase (EC 1.2.1.2, 1.12.1.2), no gene assigned.
- H2O + Pyruvate + Ubiquinone-8 => Acetate + CO2 + Ubiquinol-8 in the cytosol. pyruvate oxidase (EC 1.2.2.2), encoded by ECP03052607_RS04825.
- CO2 + NADH + Succinyl-CoA => 2-Oxoglutarate + CoA + NAD+ in the cytosol. 2-Oxogluterate synthase (EC 1.2.4.2, 1.8.1.4, 2.3.1.61), encoded by ECP03052607_RS03880 or ECP03052607_RS03885.
- D-Glyceraldehyde + H+ + NADH <=> Glycerol + NAD+ in the cytosol. alcohol dehydrogenase (glycerol) (EC 1.1.1.1), encoded by ECP03052607_RS23100 or ECP03052607_RS08090 or ECP03052607_RS19345 or ECP03052607_RS07060 or ECP03052607_RS01995.
- H2O + (S)-lactaldehyde + NAD+ => 2 H+ + L-lactate + NADH in the cytosol. Lactaldehyde Dehydrogenase (EC 1.2.1.22), encoded by ECP03052607_RS19340 or ECP03052607_RS07760.
- 2 Ferricytochrome c + L-lactate => 2 Ferrocytochrome C + 2 H+ + Pyruvate in the cytosol. L-Lactate dehydrogenase, irreversible, encoded by ECP03052607_RS19460.
- L-lactate + Ubiquinone-8 => Pyruvate + Ubiquinol-8 in the cytosol. L-Lactate dehydrogenase (ubiquinone) (EC 1.1.2.3), encoded by ECP03052607_RS19460.
- L-lactate + Menaquinone 8 => Menaquinol 8 + Pyruvate in the cytosol. L-Lactate dehydrogenase (menaquinone) (EC 1.1.2.3), encoded by ECP03052607_RS19460.
- L-malate + NADP+ => CO2 + NADPH + Pyruvate in the cytosol. Malic Enzyme (NADP) (EC 1.1.1.40), encoded by ECP03052607_RS13480.
- H+ + Oxaloacetate + phosphate <=> CO2 + H2O + Phosphoenolpyruvate in the cytosol. phosphoenolpyruvate carboxylase, reversible (EC 4.1.1.31), encoded by ECP03052607_RS21435.
- glycerone + Phosphoenolpyruvate => Dihydroxyacetone phosphate + Pyruvate in the cytosol. Dihydroxyacetone phosphotransferase (EC 2.7.1.121), encoded by ECP03052607_RS06840 or ECP03052607_RS06840 or ECP03052607_RS06840 or ECP03052607_RS06845 or ECP03052607_RS06840 or ECP03052607_RS06850.
- Dihydroxyacetone phosphate => methylglyoxal + phosphate in the cytosol. Methylglyoxal Synthase (EC 4.2.3.3), encoded by ECP03052607_RS05300.
- Reduced glutathione + methylglyoxal => (R)-S-lactoylglutathionate(1-) in the cytosol. Lactoylglutathione Lyase (EC 4.4.1.5), encoded by ECP03052607_RS09065.
- H2O + (R)-S-lactoylglutathionate(1-) => Reduced glutathione + H+ + D-lactate in the cytosol. Hydroxyacylglutathione Hydrolase (EC 3.1.2.6), encoded by ECP03052607_RS01020.
- 2 Ferricytochrome c + D-lactate => 2 Ferrocytochrome C + 2 H+ + Pyruvate in the cytosol. D-Lactate dehydrogenase irreversible (EC 1.1.2.4, 1.1.2.5), encoded by ECP03052607_RS11830 or ECP03052607_RS07705.
- D-lactate + Ubiquinone-8 => Pyruvate + Ubiquinol-8 in the cytosol. D-lactate dehydrogenase (EC 1.1.2.4), encoded by ECP03052607_RS07705 or ECP03052607_RS11830.

Genes: ECP03052607_RS13440, ECP03052607_RS07060, ECP03052607_RS12795, ECP03052607_RS00870, ECP03052607_RS16930, ECP03052607_RS12695, ECP03052607_RS05330, ECP03052607_RS03880, ECP03052607_RS03885, ECP03052607_RS23100, ECP03052607_RS08090, ECP03052607_RS19345, ECP03052607_RS01995, ECP03052607_RS06840, ECP03052607_RS06845, ECP03052607_RS06850, ECP03052607_RS11830, ECP03052607_RS07705, ECP03052607_RS01020, ECP03052607_RS19340, ECP03052607_RS07760, ECP03052607_RS09065, ECP03052607_RS19460, ECP03052607_RS13480, ECP03052607_RS05300, ECP03052607_RS16925, ECP03052607_RS04570, ECP03052607_RS21410, ECP03052607_RS04575, ECP03052607_RS21415, ECP03052607_RS04985, ECP03052607_RS07690, ECP03052607_RS04825, ECP03052607_RS21435, ECP03052607_RS12700